Nitrotoluene degradation in Desulfovibrio fairfieldensis (metagenomic species pangenome msp_0295)
Subsystem of Gut microbiome atlas model msp_0295, a genome-scale metabolic model of Desulfovibrio fairfieldensis (metagenomic species pangenome msp_0295). It holds 3 reactions.
The model file names no subsystems; reactions are grouped by the subsystem or pathway that their identifiers have in BiGG, VMH, KEGG or MetaCyc, so a group may be only a fragment of its pathway.

1. rxn07804, EC 1.-.-.-
   2 NADPH + 2 H+ + Trinitrotoluene -> H2O + 2 NADP + 4-Hydroxylamino-2,6-dinitrotoluene  (cytosol)

2. rxn07807, EC 1.-.-.-
   2 NADH + 2 H+ + Trinitrotoluene -> H2O + 2 NAD + 4-Hydroxylamino-2,6-dinitrotoluene  (cytosol)

3. rxn07832, EC 1.-.-.-
   2 NADH + 2 H+ + Trinitrotoluene <-> H2O + 2 NAD + 2-Hydroxylamino-4,6-dinitrotoluene  (cytosol)